coenzyme A biosynthesis I (prokaryotic) in an organism or community that the file does not name
Subsystem of C_beijerinckii_791 (DriesClose/Validation-PaRMMoSaHN), a genome-scale metabolic model of an organism or community that the file does not name. It holds 5 reactions and 3 genes.

reaction | equation | compartment | EC | gene rule | PMID
(R)-4'-Phosphopantothenate:L-cysteine ligase | CTP + L-Cysteine + 4-phosphopantothenate -> PPi + 2 H+ + CMP + (R)-4'-Phosphopantothenoyl-L-cysteine | cytosol | 6.3.2.5 | HFBJIN_06445 | -
N-[(R)-4'-Phosphopantothenoyl]-L-cysteine carboxy-lyase | H+ + (R)-4'-Phosphopantothenoyl-L-cysteine -> CO2 + Phosphopantetheine | cytosol | 4.1.1.36 | HFBJIN_06445 | -
ATP:pantetheine-4'-phosphate adenylyltransferase | ATP + Phosphopantetheine <-> PPi + Dephospho-CoA | cytosol | 2.7.7.3 | HFBJIN_06530 | -
ATP:dephospho-CoA 3'-phosphotransferase | ATP + Dephospho-CoA -> H+ + ADP + CoA | cytosol | 2.7.1.24 | HFBJIN_04470 | -
(R)-4'-Phosphopantothenate:L-cysteine ligase | ATP + L-Cysteine + 4-phosphopantothenate -> PPi + 2 H+ + AMP + (R)-4'-Phosphopantothenoyl-L-cysteine | cytosol | 6.3.2.5 | HFBJIN_06445 | -

Genes: HFBJIN_04470, HFBJIN_06530, HFBJIN_06445